De Novo Triacylglycerol Biosynthesis TG(16:0/22:5(7Z,10Z,13Z,16Z,19Z)/22:5(4Z,7Z,10Z,13Z,16Z)) (SMP0018212, PW019087)

Organism: Homo sapiens
Category: Metabolite Pathway / Metabolic

Reactions and transport
1. NADH + Dihydroxyacetone phosphate + Hydrogen Ion => NAD + Glycerol 3-phosphate; enzyme: Glycerol-3-phosphate dehydrogenase [NAD(+)], cytoplasmic (GPD1)
2. Palmityl-CoA + Glycerol 3-phosphate => Coenzyme A + LPA(16:0/0:0); enzyme: Glycerol-3-phosphate acyltransferase 1, mitochondrial (GPAM)
3. Clupanodonoyl-CoA + LPA(16:0/0:0) => Coenzyme A + PA(16:0/22:5(7Z,10Z,13Z,16Z,19Z)); enzyme: 1-acyl-sn-glycerol-3-phosphate acyltransferase alpha (AGPAT1)
4. PA(16:0/22:5(7Z,10Z,13Z,16Z,19Z)) + Water => DG(16:0/22:5(7Z,10Z,13Z,16Z,19Z)/0:0) + Phosphate; enzyme: Phosphatidate phosphatase LPIN1 (LPIN1)
5. Osbondoyl-CoA + DG(16:0/22:5(7Z,10Z,13Z,16Z,19Z)/0:0) => TG(16:0/22:5(7Z,10Z,13Z,16Z,19Z)/22:5(4Z,7Z,10Z,13Z,16Z)) + Coenzyme A; enzyme: Diacylglycerol O-acyltransferase 1 (DGAT1)

Linked pathways
Glycolysis via Dihydroxyacetone phosphate

Proteins
Glycerol-3-phosphate acyltransferase 1, mitochondrial (GPAM, Q9HCL2); Glycerol-3-phosphate dehydrogenase [NAD(+)], cytoplasmic (GPD1, P21695); 1-acyl-sn-glycerol-3-phosphate acyltransferase alpha (AGPAT1, Q99943); Diacylglycerol O-acyltransferase 1 (DGAT1, O75907); Phosphatidate phosphatase LPIN1 (LPIN1, Q14693)

Metabolites
Clupanodonoyl-CoA; Coenzyme A; DG(16:0/22:5(7Z,10Z,13Z,16Z,19Z)/0:0); Dihydroxyacetone phosphate; Glycerol 3-phosphate; Hydrogen Ion; LPA(16:0/0:0); NAD; NADH; Osbondoyl-CoA; PA(16:0/22:5(7Z,10Z,13Z,16Z,19Z)); Palmityl-CoA; Phosphate; TG(16:0/22:5(7Z,10Z,13Z,16Z,19Z)/22:5(4Z,7Z,10Z,13Z,16Z)); Water

Summary
A triglyceride (TG, triacylglycerol, TAG, or triacylglyceride) is an ester derived from glycerol and three fatty acids. Triglycerides are the main constituents of body fat in humans and other animals, as well as vegetable fat. They are also present in the blood to enable the bidirectional transference of adipose fat and blood glucose from the liver, and are a major component of human skin oils. (Wikipedia) De novo biosynthesis of triglycerides is also known as the phosphatidic acid pathway, and it is mainly associated with the liver and adipose tissue. All membrane-localized enzymes are coloured dark green in the image. First, dihydroxyacetone phosphate (or glycerone phosphate) from glycolysis is used by the cytosolic enzyme glycerol-3-phosphate dehydrogenase [NAD(+)] to synthesize sn-glycerol 3-phosphate. Second, the mitochondrial outer membrane enzyme glycerol-3-phosphate acyltransferase esterifies an acyl-group to the sn-1 position of sn-glycerol 3-phosphate to form 1-acyl-sn-glycerol 3-phosphate (lysophosphatidic acid or LPA). The next three steps are localized to the endoplasmic reticulum membrane. The enzyme 1-acyl-sn-glycerol-3-phosphate acyltransferase converts LPA into phosphatidic acid (1,2-diacyl-sn-glycerol 3-phosphate) by esterifying an acyl-group to the sn-2 position of the glycerol backbone. Next, magnesium-dependent phosphatidate phosphatase catalyzes the conversion of phosphatidic acid into diacylglycerol. Last, the enzyme diacylglycerol O-acyltransferase synthesizes triacylglycerol from diacylglycerol and a fatty acyl-CoA.

References
PMID 18238778, PMID 21873652, PMID 16214399, PMID 8944226, PMID 24549054, PMID 7772607, PMID 14702039, PMID 17974005